AGORA2 Bradyrhizobium yuanmingense CCBAU 25021: Fatty acid synthesis (part 2 of 2)
Organism: Bradyrhizobium yuanmingense CCBAU 25021
157 reactions and 78 genes.

88. 8mtnon2eACP[c][e]:nad[c]P+ oxidoreductase (A-specific) (EAR8M9), EC 1.3.1.10
   8-methyl-trans-non-2-enoyl-ACP + H+ + NADPH -> 8-methyl-nonanoyl-ACP + NADP+  (cytosol)
   Genes: IC68_RS08660
   MetaNetX MNXR27694

89. 8-methyl-nonanoyl-ACPmalonyl-[acyl-carrier-protein] C-acyltransferase (decarboxylating) (3OAS8M9), EC 2.3.1.41
   8-methyl-nonanoyl-ACP + H+ + Malonyl-[acyl-carrier protein] -> 10-methyl-3-oxo-undecanoyl-ACP + acyl carrier protein + CO2  (cytosol)
   Genes: (IC68_RS14870 or IC68_RS06545 or IC68_RS05395) and IC68_RS16940
   MetaNetX MNXR47571

90. 10-methyl-3-oxo-undecanoyl-ACPNADP+ oxidoreductase (3OAR10M11), EC 1.1.1.100
   10-methyl-3-oxo-undecanoyl-ACP + H+ + NADPH <-> 10-methyl-3-hydroxy-undecanoyl-ACP + NADP+  (cytosol)
   Genes: IC68_RS36045 or IC68_RS21365 or IC68_RS20000 or IC68_RS12955 or IC68_RS32995 or IC68_RS07245 or IC68_RS22710 or IC68_RS02385 or IC68_RS17930 or IC68_RS02750 or IC68_RS31725 or IC68_RS19965 or IC68_RS29920 or IC68_RS09010 or IC68_RS06535
   MetaNetX MNXR27696

91. 8-methyl-trans-non-2-enoyl-ACPNAD+ oxidoreductase (A-specific) (EAR8M9x), EC 1.3.1.9
   8-methyl-trans-non-2-enoyl-ACP + H+ + NADH -> 8-methyl-nonanoyl-ACP + NAD+  (cytosol)
   Genes: IC68_RS26650 or IC68_RS13215 or IC68_RS34240
   MetaNetX MNXR27721

92. 3-hydroxyacyl-CoA dehydratase (3-hydroxyisobutyryl-CoA) (ECOAH12), EC 4.2.1.17
   2-Methylprop-2-enoyl-CoA + H2O -> (S)-3-Hydroxyisobutyryl-CoA  (cytosol)
   Genes: (IC68_RS08695 or IC68_RS31495 or IC68_RS05925) or (IC68_RS01870 or IC68_RS20020 or IC68_RS19855 or IC68_RS29825 or IC68_RS14350 or IC68_RS22115 or IC68_RS29675 or IC68_RS07185 or IC68_RS29855 or IC68_RS02130 or IC68_RS08245 or IC68_RS16755 or IC68_RS08260 or IC68_RS12085 or IC68_RS18320 or IC68_RS03220 or IC68_RS19845 or IC68_RS07835)
   MetaNetX MNXR32870

93. 3-hydroxyacyl-CoA ((R)-3-hydroxybutanoyl-CoA) (ECOAH1R), EC 4.2.1.55
   (R)-3-hydroxybutanoyl-CoA(4-) <-> crotonoyl-CoA(4-) + H2O  (cytosol)
   Genes: IC68_RS26815
   MetaNetX MNXR154

94. 3-hydroxyacyl-CoA dehydratase (3-hydroxybutanoyl-CoA) (ECOAH1), EC 4.2.1.17
   (S)-3-hydroxybutanoyl-CoA(4-) <-> crotonoyl-CoA(4-) + H2O  (cytosol)
   Genes: IC68_RS29675 or IC68_RS07185 or IC68_RS20020 or IC68_RS01870 or IC68_RS14350 or IC68_RS19855 or IC68_RS29825 or IC68_RS22115 or IC68_RS03220 or IC68_RS19845 or IC68_RS07835 or IC68_RS29855 or IC68_RS02130 or IC68_RS16755 or IC68_RS08245 or IC68_RS18320 or IC68_RS12085 or IC68_RS08260
   MetaNetX MNXR1863

95. 2-Methylprop-2-enoyl-CoA (2-Methylbut-2-enoyl-CoA) (ECOAH9), EC 4.2.1.17
   2-methylcrotonoyl-CoA(4-) + H2O <-> (2S,3S)-3-hydroxy-2-methylbutanoyl-CoA(4-)  (cytosol)
   Genes: (IC68_RS22115 or IC68_RS01870 or IC68_RS20020 or IC68_RS29825 or IC68_RS19855 or IC68_RS14350 or IC68_RS07185 or IC68_RS29675 or IC68_RS08245 or IC68_RS16755 or IC68_RS08260 or IC68_RS12085 or IC68_RS18320 or IC68_RS29855 or IC68_RS02130 or IC68_RS19845 or IC68_RS07835 or IC68_RS03220) or IC68_RS00885
   MetaNetX MNXR1873

96. 3-hydroxyacyl-CoA dehydrogenase (2-Methylacetoacetyl-CoA) (HACD9), EC 1.1.1.35
   (2S,3S)-3-hydroxy-2-methylbutanoyl-CoA(4-) + NAD+ <-> 2-methylacetoacetyl-CoA(4-) + H+ + NADH  (cytosol)
   Genes: IC68_RS00885 and (IC68_RS15070 or IC68_RS01280 or IC68_RS03220 or IC68_RS00885 or IC68_RS14350)
   MetaNetX MNXR2909

97. Fatty-Acid- Coenzyme A Ligase (Tetradecanoate) (FACOAL140i), EC 6.2.1.3
   ATP + CoA + tetradecanoate (n-C14:0) -> AMP + Diphosphate + Tetradecanoyl-CoA (n-C14:0CoA)  (cytosol)
   Genes: IC68_RS11770 or IC68_RS08270 or IC68_RS19990 or IC68_RS27585 or IC68_RS19905 or IC68_RS23455 or IC68_RS02665 or IC68_RS06335 or IC68_RS02745 or IC68_RS02560 or IC68_RS00075 or IC68_RS00365 or IC68_RS01380 or IC68_RS11855 or IC68_RS03225 or IC68_RS31785 or IC68_RS10060 or IC68_RS01700 or IC68_RS05640 or IC68_RS12965 or IC68_RS10770 or IC68_RS10915 or IC68_RS25435 or IC68_RS02500 or IC68_RS02020 or IC68_RS08285 or IC68_RS10970

98. C160 Fatty Acid Activation (FACOAL160i), EC 6.2.1.3
   ATP + CoA + Hexadecanoate (n-C16:0) -> AMP + Palmitoyl-CoA (n-C16:0CoA) + Diphosphate  (cytosol)
   Genes: IC68_RS19990 or IC68_RS08270 or IC68_RS11770 or IC68_RS02745 or IC68_RS06335 or IC68_RS02665 or IC68_RS23455 or IC68_RS19905 or IC68_RS27585 or IC68_RS02020 or IC68_RS02500 or IC68_RS25435 or IC68_RS10915 or IC68_RS10770 or IC68_RS12965 or IC68_RS01700 or IC68_RS10060 or IC68_RS05640 or IC68_RS03225 or IC68_RS31785 or IC68_RS11855 or IC68_RS00075 or IC68_RS00365 or IC68_RS02560 or IC68_RS01380 or IC68_RS10970 or IC68_RS08285

99. Fatty-Acid- Coenzyme A Ligase (Hexadecenoate) (FACOAL161)
   ATP + CoA + Hexadecenoate (n-C16:1) <-> AMP + Hexadecenoyl-CoA (n-C16:1CoA) + Diphosphate  (cytosol)
   Genes: IC68_RS02500 or IC68_RS02020 or IC68_RS10915 or IC68_RS25435 or IC68_RS10770 or IC68_RS12965 or IC68_RS05640 or IC68_RS10060 or IC68_RS01700 or IC68_RS31785 or IC68_RS03225 or IC68_RS11855 or IC68_RS00365 or IC68_RS00075 or IC68_RS01380 or IC68_RS02560 or IC68_RS10970 or IC68_RS08285 or IC68_RS19990 or IC68_RS08270 or IC68_RS11770 or IC68_RS02745 or IC68_RS06335 or IC68_RS02665 or IC68_RS23455 or IC68_RS19905 or IC68_RS27585
   MetaNetX MNXR99156

100. C180 Fatty Acid Activation (FACOAL180i), EC 6.2.1.3
   ATP + CoA + octadecanoate (n-C18:0) -> AMP + Diphosphate + Stearoyl-CoA (n-C18:0CoA)  (cytosol)
   Genes: IC68_RS19990 or IC68_RS11770 or IC68_RS08270 or IC68_RS06335 or IC68_RS02745 or IC68_RS27585 or IC68_RS19905 or IC68_RS23455 or IC68_RS02665 or IC68_RS12965 or IC68_RS10770 or IC68_RS10915 or IC68_RS25435 or IC68_RS02500 or IC68_RS02020 or IC68_RS00365 or IC68_RS00075 or IC68_RS01380 or IC68_RS02560 or IC68_RS11855 or IC68_RS03225 or IC68_RS31785 or IC68_RS10060 or IC68_RS05640 or IC68_RS01700 or IC68_RS08285 or IC68_RS10970

101. C181 Fatty Acid Activation (FACOAL181i), EC 6.2.1.3
   ATP + CoA + octadecenoate (n-C18:1) -> AMP + Octadecenoyl-CoA (n-C18:1CoA) + Diphosphate  (cytosol)
   Genes: IC68_RS23455 or IC68_RS02665 or IC68_RS27585 or IC68_RS19905 or IC68_RS02745 or IC68_RS06335 or IC68_RS11770 or IC68_RS08270 or IC68_RS19990 or IC68_RS10970 or IC68_RS08285 or IC68_RS31785 or IC68_RS03225 or IC68_RS10060 or IC68_RS01700 or IC68_RS05640 or IC68_RS01380 or IC68_RS00365 or IC68_RS00075 or IC68_RS02560 or IC68_RS11855 or IC68_RS10915 or IC68_RS25435 or IC68_RS02500 or IC68_RS02020 or IC68_RS10770 or IC68_RS12965

102. fatty-acid--CoA ligase (ANTEISO15) (FACOALAI15), EC 6.2.1.3
   ATP + CoA + Fatty acid (Anteiso-C15:0) <-> fa4coa,Anteiso-C15:0 CoA Anteisopentadecanoyl-CoA + AMP + Diphosphate  (cytosol)
   Genes: IC68_RS08285 or IC68_RS10970 or IC68_RS10770 or IC68_RS12965 or IC68_RS02500 or IC68_RS02020 or IC68_RS10915 or IC68_RS25435 or IC68_RS11855 or IC68_RS00075 or IC68_RS00365 or IC68_RS02560 or IC68_RS01380 or IC68_RS01700 or IC68_RS10060 or IC68_RS05640 or IC68_RS31785 or IC68_RS03225 or IC68_RS06335 or IC68_RS02745 or IC68_RS19905 or IC68_RS27585 or IC68_RS02665 or IC68_RS23455 or IC68_RS19990 or IC68_RS08270 or IC68_RS11770
   MetaNetX MNXR27602

103. fatty-acid--CoA ligase (ANTEISO17) (FACOALAI17), EC 6.2.1.3
   ATP + CoA + Fatty acid (Anteiso-C17:0) <-> fa12coa,Anteiso-C17:0 CoA Anteisoheptadecanoyl-CoA + AMP + Diphosphate  (cytosol)
   Genes: IC68_RS19990 or IC68_RS08270 or IC68_RS11770 or IC68_RS06335 or IC68_RS02745 or IC68_RS19905 or IC68_RS27585 or IC68_RS02665 or IC68_RS23455 or IC68_RS12965 or IC68_RS10770 or IC68_RS02020 or IC68_RS02500 or IC68_RS25435 or IC68_RS10915 or IC68_RS11855 or IC68_RS00075 or IC68_RS02560 or IC68_RS00365 or IC68_RS01380 or IC68_RS10060 or IC68_RS01700 or IC68_RS05640 or IC68_RS31785 or IC68_RS03225 or IC68_RS08285 or IC68_RS10970
   MetaNetX MNXR27605

104. fatty-acid--CoA ligase (ISO14) (FACOALI14), EC 6.2.1.3
   ATP + CoA + Fatty acid (Iso-C14:0) <-> AMP + fa1coa,Iso-C14:0 CoA Isotetradecanoyl-CoA + Diphosphate  (cytosol)
   Genes: IC68_RS02020 or IC68_RS02500 or IC68_RS25435 or IC68_RS10915 or IC68_RS10770 or IC68_RS12965 or IC68_RS10060 or IC68_RS05640 or IC68_RS01700 or IC68_RS03225 or IC68_RS31785 or IC68_RS11855 or IC68_RS00075 or IC68_RS01380 or IC68_RS00365 or IC68_RS02560 or IC68_RS10970 or IC68_RS08285 or IC68_RS19990 or IC68_RS08270 or IC68_RS11770 or IC68_RS02745 or IC68_RS06335 or IC68_RS02665 or IC68_RS23455 or IC68_RS19905 or IC68_RS27585
   MetaNetX MNXR27601

105. fatty-acid--CoA ligase (ISO15) (FACOALI15), EC 6.2.1.3
   ATP + CoA + Fatty acid (Iso-C15:0) <-> AMP + fa3coa,Iso-C15:0 CoA Isopentadecanoyl-CoA + Diphosphate  (cytosol)
   Genes: IC68_RS10770 or IC68_RS12965 or IC68_RS02020 or IC68_RS02500 or IC68_RS25435 or IC68_RS10915 or IC68_RS11855 or IC68_RS00365 or IC68_RS02560 or IC68_RS00075 or IC68_RS01380 or IC68_RS01700 or IC68_RS10060 or IC68_RS05640 or IC68_RS31785 or IC68_RS03225 or IC68_RS08285 or IC68_RS10970 or IC68_RS19990 or IC68_RS08270 or IC68_RS11770 or IC68_RS06335 or IC68_RS02745 or IC68_RS19905 or IC68_RS27585 or IC68_RS02665 or IC68_RS23455
   MetaNetX MNXR27603

106. fatty-acid--CoA ligase (ISO16) (FACOALI16), EC 6.2.1.3
   ATP + CoA + Fatty acid (iso-C16:0) <-> AMP + fa6coa,Iso-C16:0 CoA Isohexadecanoyl-CoA + Diphosphate  (cytosol)
   Genes: IC68_RS02745 or IC68_RS06335 or IC68_RS02665 or IC68_RS23455 or IC68_RS19905 or IC68_RS27585 or IC68_RS19990 or IC68_RS08270 or IC68_RS11770 or IC68_RS10970 or IC68_RS08285 or IC68_RS02500 or IC68_RS02020 or IC68_RS25435 or IC68_RS10915 or IC68_RS12965 or IC68_RS10770 or IC68_RS10060 or IC68_RS01700 or IC68_RS05640 or IC68_RS31785 or IC68_RS03225 or IC68_RS11855 or IC68_RS00365 or IC68_RS00075 or IC68_RS02560 or IC68_RS01380
   MetaNetX MNXR27604

107. fatty-acid--CoA ligase (ISO17) (FACOALI17), EC 6.2.1.3
   ATP + CoA + Fatty acid (Iso-C17:0) <-> AMP + fa11coa, Iso-C17:0 CoA Isoheptadecanoyl-CoA + Diphosphate  (cytosol)
   Genes: IC68_RS06335 or IC68_RS02745 or IC68_RS27585 or IC68_RS19905 or IC68_RS23455 or IC68_RS02665 or IC68_RS19990 or IC68_RS11770 or IC68_RS08270 or IC68_RS08285 or IC68_RS10970 or IC68_RS12965 or IC68_RS10770 or IC68_RS25435 or IC68_RS10915 or IC68_RS02500 or IC68_RS02020 or IC68_RS00075 or IC68_RS00365 or IC68_RS01380 or IC68_RS02560 or IC68_RS11855 or IC68_RS03225 or IC68_RS31785 or IC68_RS10060 or IC68_RS01700 or IC68_RS05640
   MetaNetX MNXR27606

108. 3-hydroxyacyl-CoA dehydrogenase (acetoacetyl-CoA) (HACD1), EC 1.1.1.35
   Acetoacetyl-CoA + H+ + NADH <-> (S)-3-hydroxybutanoyl-CoA(4-) + NAD+  (cytosol)
   Genes: IC68_RS00885 and (IC68_RS03220 or IC68_RS14350 or IC68_RS00885 or IC68_RS01280 or IC68_RS15070)
   MetaNetX MNXR2899

109. 3-hydroxyacyl-CoA dehydrogenase (3-oxohexanoyl-CoA) (HACD2), EC 1.1.1.35
   3-Oxohexanoyl-CoA + H+ + NADH <-> (S)-3-Hydroxyhexanoyl-CoA + NAD+  (cytosol)
   Genes: (IC68_RS03220 or IC68_RS14350 or IC68_RS00885 or IC68_RS01280 or IC68_RS15070) and IC68_RS00885
   MetaNetX MNXR2901

110. 3-hydroxyacyl-CoA dehydrogenase (3-oxooctanoyl-CoA) (HACD3), EC 1.1.1.35
   3-Oxooctanoyl-CoA + H+ + NADH <-> (S)-3-Hydroxyoctanoyl-CoA + NAD+  (cytosol)
   Genes: (IC68_RS03220 or IC68_RS00885 or IC68_RS14350 or IC68_RS15070 or IC68_RS01280) and IC68_RS00885
   MetaNetX MNXR2902

111. 3-hydroxyacyl-CoA dehydratase (3-hydroxyoctanoyl-CoA) (ECOAH3), EC 4.2.1.17
   (S)-3-Hydroxyoctanoyl-CoA <-> H2O + trans-Oct-2-enoyl-CoA  (cytosol)
   Genes: IC68_RS08245 or IC68_RS16755 or IC68_RS08260 or IC68_RS18320 or IC68_RS12085 or IC68_RS29855 or IC68_RS02130 or IC68_RS19845 or IC68_RS07835 or IC68_RS03220 or IC68_RS22115 or IC68_RS01870 or IC68_RS20020 or IC68_RS19855 or IC68_RS29825 or IC68_RS14350 or IC68_RS07185 or IC68_RS29675
   MetaNetX MNXR1867

112. acyl-CoA dehydrogenase (octanoyl-CoA), reversed (ACOAD3rev), EC 1.3.8.7, 1.3.8.8
   H+ + NADH + trans-Oct-2-enoyl-CoA -> NAD+ + Octanoyl-CoA (n-C8:0CoA)  (cytosol)
   Genes: IC68_RS01745 or IC68_RS01740
   MetaNetX MNXR415

113. 3-hydroxyacyl-CoA dehydrogenase (3-oxodecanoyl-CoA) (HACD4), EC 1.1.1.35
   3-Oxodecanoyl-CoA + H+ + NADH <-> (S)-3-Hydroxydecanoyl-CoA + NAD+  (cytosol)
   Genes: IC68_RS00885 and (IC68_RS15070 or IC68_RS01280 or IC68_RS00885 or IC68_RS14350 or IC68_RS03220)
   MetaNetX MNXR2903

114. 3-hydroxyacyl-CoA dehydratase (3-hydroxydecanoyl-CoA) (ECOAH4), EC 4.2.1.17
   (S)-3-Hydroxydecanoyl-CoA <-> trans-Dec-2-enoyl-CoA + H2O  (cytosol)
   Genes: IC68_RS03220 or IC68_RS07835 or IC68_RS19845 or IC68_RS02130 or IC68_RS29855 or IC68_RS18320 or IC68_RS12085 or IC68_RS08260 or IC68_RS16755 or IC68_RS08245 or IC68_RS29675 or IC68_RS07185 or IC68_RS14350 or IC68_RS19855 or IC68_RS29825 or IC68_RS20020 or IC68_RS01870 or IC68_RS22115
   MetaNetX MNXR1868

115. acyl-CoA dehydrogenase (decanoyl-CoA), reversed (ACOAD4rev), EC 1.3.8.7, 1.3.8.8
   trans-Dec-2-enoyl-CoA + H+ + NADH -> Decanoyl-CoA (n-C10:0CoA) + NAD+  (cytosol)
   Genes: IC68_RS01745 or IC68_RS01740
   MetaNetX MNXR417

116. 3-hydroxyacyl-CoA dehydrogenase (3-oxododecanoyl-CoA) (HACD5), EC 1.1.1.35
   3-Oxododecanoyl-CoA + H+ + NADH <-> (S)-3-Hydroxydodecanoyl-CoA + NAD+  (cytosol)
   Genes: (IC68_RS01280 or IC68_RS15070 or IC68_RS14350 or IC68_RS00885 or IC68_RS03220) and IC68_RS00885
   MetaNetX MNXR2904

117. 3-hydroxyacyl-CoA dehydratase (3-hydroxydodecanoyl-CoA) (ECOAH5), EC 4.2.1.17
   (S)-3-Hydroxydodecanoyl-CoA <-> trans-Dodec-2-enoyl-CoA + H2O  (cytosol)
   Genes: IC68_RS07835 or IC68_RS19845 or IC68_RS03220 or IC68_RS08260 or IC68_RS12085 or IC68_RS18320 or IC68_RS08245 or IC68_RS16755 or IC68_RS02130 or IC68_RS29855 or IC68_RS07185 or IC68_RS29675 or IC68_RS22115 or IC68_RS29825 or IC68_RS19855 or IC68_RS14350 or IC68_RS01870 or IC68_RS20020
   MetaNetX MNXR1869

118. acyl-CoA dehydrogenase (dodecanoyl-CoA), reversed (ACOAD5rev), EC 1.3.8.7, 1.3.8.8
   trans-Dodec-2-enoyl-CoA + H+ + NADH -> Dodecanoyl-CoA (n-C12:0CoA) + NAD+  (cytosol)
   Genes: IC68_RS01745 or IC68_RS01740
   MetaNetX MNXR419

119. 3-hydroxyacyl-CoA dehydrogenase (3-oxotetradecanoyl-CoA) (HACD6), EC 1.1.1.35
   3-Oxotetradecanoyl-CoA + H+ + NADH <-> (S)-3-Hydroxytetradecanoyl-CoA + NAD+  (cytosol)
   Genes: IC68_RS00885 and (IC68_RS00885 or IC68_RS14350 or IC68_RS03220 or IC68_RS15070 or IC68_RS01280)
   MetaNetX MNXR2905

120. 3-hydroxyacyl-CoA dehydratase (3-hydroxytetradecanoyl-CoA) (ECOAH6), EC 4.2.1.17
   (S)-3-Hydroxytetradecanoyl-CoA <-> H2O + trans-Tetradec-2-enoyl-CoA  (cytosol)
   Genes: IC68_RS02130 or IC68_RS29855 or IC68_RS08260 or IC68_RS12085 or IC68_RS18320 or IC68_RS08245 or IC68_RS16755 or IC68_RS03220 or IC68_RS07835 or IC68_RS19845 or IC68_RS29825 or IC68_RS19855 or IC68_RS14350 or IC68_RS01870 or IC68_RS20020 or IC68_RS22115 or IC68_RS29675 or IC68_RS07185
   MetaNetX MNXR1870

121. acyl-CoA dehydrogenase (tetradecanoyl-CoA), reversed (ACOAD6rev), EC 1.3.8.7, 1.3.8.8
   H+ + NADH + trans-Tetradec-2-enoyl-CoA -> NAD+ + Tetradecanoyl-CoA (n-C14:0CoA)  (cytosol)
   Genes: IC68_RS01740 or IC68_RS01745
   MetaNetX MNXR421

122. 3-hydroxyacyl-CoA dehydrogenase (3-oxohexadecanoyl-CoA) (HACD7), EC 1.1.1.35
   3-oxopalmitoyl-CoA(4-) + H+ + NADH <-> (S)-3-Hydroxyhexadecanoyl-CoA + NAD+  (cytosol)
   Genes: (IC68_RS15070 or IC68_RS01280 or IC68_RS03220 or IC68_RS00885 or IC68_RS14350) and IC68_RS00885
   MetaNetX MNXR2906

123. 3-hydroxyacyl-CoA dehydratase (3-hydroxyhexadecanoyl-CoA) (ECOAH7), EC 4.2.1.17
   (S)-3-Hydroxyhexadecanoyl-CoA <-> H2O + trans-Hexadec-2-enoyl-CoA  (cytosol)
   Genes: IC68_RS03220 or IC68_RS07835 or IC68_RS19845 or IC68_RS02130 or IC68_RS29855 or IC68_RS08260 or IC68_RS18320 or IC68_RS12085 or IC68_RS08245 or IC68_RS16755 or IC68_RS29675 or IC68_RS07185 or IC68_RS19855 or IC68_RS29825 or IC68_RS14350 or IC68_RS01870 or IC68_RS20020 or IC68_RS22115
   MetaNetX MNXR1871

124. acyl-CoA dehydrogenase (hexadecanoyl-CoA), irreversible (ACOAD7i), EC 1.3.8.7, 1.3.8.8
   H+ + trans-Hexadec-2-enoyl-CoA + NADH -> NAD+ + Palmitoyl-CoA (n-C16:0CoA)  (cytosol)
   Genes: IC68_RS01745 or IC68_RS01740
   MetaNetX MNXR423

125. 3-hydroxyadipyl-CoA dehydrogenase (NADH) (HADPCOADH3), EC 1.1.1.35
   (3S)-3-Hydroxyadipyl-CoA + NAD+ -> H+ + NADH + 3-Oxoadipyl-CoA  (cytosol)
   Genes: IC68_RS00885 and (IC68_RS15070 or IC68_RS01280 or IC68_RS00885 or IC68_RS14350 or IC68_RS03220)
   MetaNetX MNXR60328

126. beta-ketoacyl-ACP synthase (KAS14), EC 2.3.1.41
   Acetyl-ACP + H+ + Malonyl-[acyl-carrier protein] -> acyl carrier protein + Acetoacetyl-ACP + CO2  (cytosol)
   Genes: (IC68_RS16940 and (IC68_RS05395 or IC68_RS14870 or IC68_RS06545)) or IC68_RS13210
   MetaNetX MNXR83172

127. 3-oxoacyl-[acyl-carrier-protein] reductase (n-C4:0) (3OAR40), EC 1.1.1.100
   Acetoacetyl-ACP + H+ + NADPH <-> (3R)-3-Hydroxyacyl-[acyl-carrier protein] + NADP+  (cytosol)
   Genes: IC68_RS06535 or IC68_RS09010 or IC68_RS22710 or IC68_RS02750 or IC68_RS02385 or IC68_RS17930 or IC68_RS31725 or IC68_RS19965 or IC68_RS29920 or IC68_RS12955 or IC68_RS32995 or IC68_RS07245 or IC68_RS36045 or IC68_RS21365 or IC68_RS20000
   MetaNetX MNXR74285

128. 3-hydroxyacyl-[acyl-carrier-protein] dehydratase (n-C4:0) (3HAD40), EC 4.2.1.59
   (3R)-3-Hydroxyacyl-[acyl-carrier protein] -> But-2-enoyl-[acyl-carrier protein] + H2O  (cytosol)
   MetaNetX MNXR71008

129. enoyl-[acyl-carrier-protein] reductase (NADH) (n-C4:0) (EAR40x), EC 1.3.1.9
   But-2-enoyl-[acyl-carrier protein] + H+ + NADH -> Butyryl-ACP (n-C4:0ACP) + NAD+  (cytosol)
   Genes: IC68_RS34240 or IC68_RS13215 or IC68_RS26650

130. 3-oxoacyl-[acyl-carrier-protein] synthase (n-C6:0) (3OAS60), EC 2.3.1.41
   Butyryl-ACP (n-C4:0ACP) + H+ + Malonyl-[acyl-carrier protein] -> 3-Oxohexanoyl-[acyl-carrier protein] + acyl carrier protein + CO2  (cytosol)
   Genes: ((IC68_RS14870 or IC68_RS06545 or IC68_RS05395) and IC68_RS16940) or IC68_RS13210
   MetaNetX MNXR81385

131. 3-oxoacyl-[acyl-carrier-protein] reductase (n-C6:0) (3OAR60), EC 1.1.1.100
   3-Oxohexanoyl-[acyl-carrier protein] + H+ + NADPH <-> (R)-3-Hydroxyhexanoyl-[acyl-carrier protein] + NADP+  (cytosol)
   Genes: IC68_RS20000 or IC68_RS36045 or IC68_RS21365 or IC68_RS07245 or IC68_RS32995 or IC68_RS12955 or IC68_RS31725 or IC68_RS29920 or IC68_RS19965 or IC68_RS02750 or IC68_RS22710 or IC68_RS02385 or IC68_RS17930 or IC68_RS06535 or IC68_RS09010
   MetaNetX MNXR68190

132. 3-hydroxyacyl-[acyl-carrier-protein] dehydratase (n-C6:0) (3HAD60), EC 4.2.1.59
   (R)-3-Hydroxyhexanoyl-[acyl-carrier protein] -> H2O + trans-Hex-2-enoyl-[acyl-carrier protein]  (cytosol)
   MetaNetX MNXR68177

133. enoyl-[acyl-carrier-protein] reductase (NADH) (n-C6:0) (EAR60x), EC 1.3.1.9
   H+ + NADH + trans-Hex-2-enoyl-[acyl-carrier protein] -> Hexanoyl-ACP (n-C6:0ACP) + NAD+  (cytosol)
   Genes: IC68_RS34240 or IC68_RS26650 or IC68_RS13215
   MetaNetX MNXR68780

134. 3-oxoacyl-[acyl-carrier-protein] synthase (n-C8:0) (3OAS80), EC 2.3.1.41
   H+ + Hexanoyl-ACP (n-C6:0ACP) + Malonyl-[acyl-carrier protein] -> 3-Oxooctanoyl-[acyl-carrier protein] + acyl carrier protein + CO2  (cytosol)
   Genes: ((IC68_RS05395 or IC68_RS14870 or IC68_RS06545) and IC68_RS16940) or IC68_RS13210
   MetaNetX MNXR81386

135. 3-oxoacyl-[acyl-carrier-protein] reductase (n-C8:0) (3OAR80), EC 1.1.1.100
   3-Oxooctanoyl-[acyl-carrier protein] + H+ + NADPH <-> (R)-3-Hydroxyoctanoyl-[acyl-carrier protein] + NADP+  (cytosol)
   Genes: IC68_RS07245 or IC68_RS32995 or IC68_RS12955 or IC68_RS20000 or IC68_RS21365 or IC68_RS36045 or IC68_RS06535 or IC68_RS09010 or IC68_RS19965 or IC68_RS29920 or IC68_RS31725 or IC68_RS22710 or IC68_RS02750 or IC68_RS02385 or IC68_RS17930
   MetaNetX MNXR68191

136. 3-hydroxyacyl-[acyl-carrier-protein] dehydratase (n-C8:0) (3HAD80), EC 4.2.1.59
   (R)-3-Hydroxyoctanoyl-[acyl-carrier protein] -> H2O + trans-Oct-2-enoyl-[acyl-carrier protein]  (cytosol)
   MetaNetX MNXR68178

137. enoyl-[acyl-carrier-protein] reductase (NADH) (n-C8:0) (EAR80x), EC 1.3.1.9
   H+ + NADH + trans-Oct-2-enoyl-[acyl-carrier protein] -> NAD+ + Octanoyl-ACP (n-C8:0ACP)  (cytosol)
   Genes: IC68_RS34240 or IC68_RS13215 or IC68_RS26650
   MetaNetX MNXR68782

138. 3-oxoacyl-[acyl-carrier-protein] synthase (n-C10:0) (3OAS100), EC 2.3.1.41
   H+ + Malonyl-[acyl-carrier protein] + Octanoyl-ACP (n-C8:0ACP) -> 3-Oxodecanoyl-[acyl-carrier protein] + acyl carrier protein + CO2  (cytosol)
   Genes: (IC68_RS16940 and (IC68_RS05395 or IC68_RS14870 or IC68_RS06545)) or IC68_RS13210
   MetaNetX MNXR81380

139. 3-oxoacyl-[acyl-carrier-protein] reductase (n-C10:0) (3OAR100), EC 1.1.1.100
   3-Oxodecanoyl-[acyl-carrier protein] + H+ + NADPH <-> (R)-3-Hydroxydecanoyl-[acyl-carrier protein] + NADP+  (cytosol)
   Genes: IC68_RS07245 or IC68_RS12955 or IC68_RS32995 or IC68_RS20000 or IC68_RS36045 or IC68_RS21365 or IC68_RS09010 or IC68_RS06535 or IC68_RS31725 or IC68_RS29920 or IC68_RS19965 or IC68_RS17930 or IC68_RS22710 or IC68_RS02385 or IC68_RS02750
   MetaNetX MNXR68183

140. 3-hydroxyacyl-[acyl-carrier-protein] dehydratase (n-C10:0) (3HAD100), EC 4.2.1.59
   (R)-3-Hydroxydecanoyl-[acyl-carrier protein] -> H2O + trans-Dec-2-enoyl-[acyl-carrier protein]  (cytosol)
   MetaNetX MNXR68167

141. enoyl-[acyl-carrier-protein] reductase (NADH) (n-C10:0) (EAR100x), EC 1.3.1.9
   H+ + NADH + trans-Dec-2-enoyl-[acyl-carrier protein] -> Decanoyl-ACP (n-C10:0ACP) + NAD+  (cytosol)
   Genes: IC68_RS26650 or IC68_RS13215 or IC68_RS34240
   MetaNetX MNXR68768

142. 3-oxoacyl-[acyl-carrier-protein] synthase (n-C12:0) (3OAS120), EC 2.3.1.41
   Decanoyl-ACP (n-C10:0ACP) + H+ + Malonyl-[acyl-carrier protein] -> 3-Oxododecanoyl-[acyl-carrier protein] + acyl carrier protein + CO2  (cytosol)
   Genes: ((IC68_RS06545 or IC68_RS14870 or IC68_RS05395) and IC68_RS16940) or IC68_RS13210
   MetaNetX MNXR81381

143. 3-oxoacyl-[acyl-carrier-protein] reductase (n-C12:0) (3OAR120), EC 1.1.1.100
   3-Oxododecanoyl-[acyl-carrier protein] + H+ + NADPH <-> (R)-3-Hydroxydodecanoyl-[acyl-carrier protein] + NADP+  (cytosol)
   Genes: IC68_RS06535 or IC68_RS09010 or IC68_RS22710 or IC68_RS17930 or IC68_RS02750 or IC68_RS02385 or IC68_RS19965 or IC68_RS29920 or IC68_RS31725 or IC68_RS12955 or IC68_RS32995 or IC68_RS07245 or IC68_RS21365 or IC68_RS36045 or IC68_RS20000
   MetaNetX MNXR68184

144. 3-hydroxyacyl-[acyl-carrier-protein] dehydratase (n-C12:0) (3HAD120), EC 4.2.1.59
   (R)-3-Hydroxydodecanoyl-[acyl-carrier protein] -> H2O + trans-Dodec-2-enoyl-[acyl-carrier protein]  (cytosol)
   MetaNetX MNXR68168

145. enoyl-[acyl-carrier-protein] reductase (NADH) (n-C12:0) (EAR120x), EC 1.3.1.9
   H+ + NADH + trans-Dodec-2-enoyl-[acyl-carrier protein] -> Dodecanoyl-ACP (n-C12:0ACP) + NAD+  (cytosol)
   Genes: IC68_RS34240 or IC68_RS26650 or IC68_RS13215
   MetaNetX MNXR68770

146. 3-oxoacyl-[acyl-carrier-protein] synthase (n-C14:0) (3OAS140), EC 2.3.1.41
   Dodecanoyl-ACP (n-C12:0ACP) + H+ + Malonyl-[acyl-carrier protein] -> 3-Oxotetradecanoyl-[acyl-carrier protein] + acyl carrier protein + CO2  (cytosol)
   Genes: ((IC68_RS05395 or IC68_RS14870 or IC68_RS06545) and IC68_RS16940) or IC68_RS13210
   MetaNetX MNXR81382

147. 3-oxoacyl-[acyl-carrier-protein] reductase (n-C14:0) (3OAR140), EC 1.1.1.100
   3-Oxotetradecanoyl-[acyl-carrier protein] + H+ + NADPH <-> (R)-3-Hydroxytetradecanoyl-[acyl-carrier protein] + NADP+  (cytosol)
   Genes: IC68_RS12955 or IC68_RS32995 or IC68_RS07245 or IC68_RS21365 or IC68_RS36045 or IC68_RS20000 or IC68_RS06535 or IC68_RS09010 or IC68_RS02385 or IC68_RS22710 or IC68_RS02750 or IC68_RS17930 or IC68_RS19965 or IC68_RS29920 or IC68_RS31725
   MetaNetX MNXR68185

148. 3-hydroxyacyl-[acyl-carrier-protein] dehydratase (n-C14:0) (3HAD140), EC 4.2.1.59
   (R)-3-Hydroxytetradecanoyl-[acyl-carrier protein] -> H2O + trans-Tetradec-2-enoyl-[acyl-carrier protein]  (cytosol)
   MetaNetX MNXR68170

149. enoyl-[acyl-carrier-protein] reductase (NADH) (n-C14:0) (EAR140x), EC 1.3.1.9
   H+ + NADH + trans-Tetradec-2-enoyl-[acyl-carrier protein] -> Myristoyl-ACP (n-C14:0ACP) + NAD+  (cytosol)
   Genes: IC68_RS26650 or IC68_RS13215 or IC68_RS34240
   MetaNetX MNXR68773

150. 3-oxoacyl-[acyl-carrier-protein] synthase (n-C16:0) (3OAS160), EC 2.3.1.41
   H+ + Malonyl-[acyl-carrier protein] + Myristoyl-ACP (n-C14:0ACP) -> 3-Oxohexadecanoyl-[acyl-carrier protein] + acyl carrier protein + CO2  (cytosol)
   Genes: ((IC68_RS05395 or IC68_RS14870 or IC68_RS06545) and IC68_RS16940) or IC68_RS13210
   MetaNetX MNXR81383

151. 3-oxoacyl-[acyl-carrier-protein] reductase (n-C16:0) (3OAR160), EC 1.1.1.100
   3-Oxohexadecanoyl-[acyl-carrier protein] + H+ + NADPH <-> R-3-hydroxypalmitoyl-[acyl-carrier protein] + NADP+  (cytosol)
   Genes: IC68_RS20000 or IC68_RS21365 or IC68_RS36045 or IC68_RS07245 or IC68_RS32995 or IC68_RS12955 or IC68_RS19965 or IC68_RS29920 or IC68_RS31725 or IC68_RS17930 or IC68_RS22710 or IC68_RS02385 or IC68_RS02750 or IC68_RS09010 or IC68_RS06535
   MetaNetX MNXR68186

152. enoyl-[acyl-carrier-protein] reductase (NADPH) (n-C14:0) (EAR140y), EC 1.3.1.10
   H+ + NADPH + trans-Tetradec-2-enoyl-[acyl-carrier protein] -> Myristoyl-ACP (n-C14:0ACP) + NADP+  (cytosol)
   Genes: IC68_RS08660
   MetaNetX MNXR68774

153. enoyl-[acyl-carrier-protein] reductase (NADPH) (n-C12:0) (EAR120y), EC 1.3.1.10
   H+ + NADPH + trans-Dodec-2-enoyl-[acyl-carrier protein] -> Dodecanoyl-ACP (n-C12:0ACP) + NADP+  (cytosol)
   Genes: IC68_RS08660
   MetaNetX MNXR68771

154. enoyl-[acyl-carrier-protein] reductase (NADPH) (n-C10:0) (EAR100y), EC 1.3.1.10
   H+ + NADPH + trans-Dec-2-enoyl-[acyl-carrier protein] -> Decanoyl-ACP (n-C10:0ACP) + NADP+  (cytosol)
   Genes: IC68_RS08660
   MetaNetX MNXR68769

155. enoyl-[acyl-carrier-protein] reductase (NADPH) (n-C8:0) (EAR80y), EC 1.3.1.10
   H+ + NADPH + trans-Oct-2-enoyl-[acyl-carrier protein] -> NADP+ + Octanoyl-ACP (n-C8:0ACP)  (cytosol)
   Genes: IC68_RS08660
   MetaNetX MNXR68783

156. enoyl-[acyl-carrier-protein] reductase (NADPH) (n-C6:0) (EAR60y), EC 1.3.1.10
   H+ + NADPH + trans-Hex-2-enoyl-[acyl-carrier protein] -> Hexanoyl-ACP (n-C6:0ACP) + NADP+  (cytosol)
   Genes: IC68_RS08660
   MetaNetX MNXR68781

157. enoyl-[acyl-carrier-protein] reductase (NADPH) (n-C4:0) (EAR40y), EC 1.3.1.10
   But-2-enoyl-[acyl-carrier protein] + H+ + NADPH -> Butyryl-ACP (n-C4:0ACP) + NADP+  (cytosol)
   Genes: IC68_RS08660
   MetaNetX MNXR1844